Pantothenate and CoA biosynthesis in Gardnerella vaginalis JCP8481A
Subsystem of 1261069.4 (emmamglass/bacterialvaginosis_interactions), a genome-scale metabolic model of Gardnerella vaginalis JCP8481A. It holds 9 reactions and 7 genes.
The model file names no subsystems; reactions are grouped by the subsystem or pathway that their identifiers have in BiGG, VMH, KEGG or MetaCyc, so a group may be only a fragment of its pathway.
Gene identifiers with a prefix, such as gva:HMPREF0424_1063, appear to be sequence matches in KEGG and can belong to other species.

1. ATP:pantothenate 4'-phosphotransferase (rxn02128_c), EC 2.7.1.33, 2.7.1.34
   Pantetheine + ATP <=> Phosphopantetheine + ADP + H+  (cytosol)
   Genes: gva:HMPREF0424_1063

2. Pantetheine-Phosphate Adenylyltransferase (rxn32643_c), EC 2.7.7.3
   ATP + Phosphopantetheine => PPi + Dephospho-CoA  (cytosol)
   Genes: gva:HMPREF0424_0332

3. Dephospho-Coa Kinase (rxn33067_c), EC 2.7.1.24
   Dephospho-CoA + ATP => ADP + CoA + H+  (cytosol)
   Genes: gva:HMPREF0424_0605 or gvh:HMPREF9231_0594

4. ATP:pantothenate 4'-phosphotransferase (rxn03047_c), EC 2.7.1.33
   N-Pantothenoylcysteine + ATP <=> (R)-4'-Phosphopantothenoyl-L-cysteine + ADP + H+  (cytosol)
   Genes: gva:HMPREF0424_1063

5. Acetolactate Synthase (rxn33164_c), EC 2.2.1.6
   2 Pyruvate + H+ => ALCTT + CO2  (cytosol)
   Genes: gva:HMPREF0424_1043

6. CoA:apo-[acyl-carrier-protein] pantetheinephosphotransferase (rxn06023_c), EC 2.7.8.-, 2.7.8.7
   apo-ACP + CoA <=> ACP + Adenosine 3-5-bisphosphate  (cytosol)
   Genes: gva:HMPREF0424_1194

7. (R)-Pantoate:NADP+ 2-oxidoreductase (rxn37906_c), EC 1.1.1.169
   Pantoate + NADP <=> 2-Dehydropantoate + NADPH + H+  (cytosol)
   Genes: gva:HMPREF0424_1333

8. (R)-pantetheine amidohydrolase (rxn02130_c), EC 3.5.1.92
   H2O + Pantetheine <=> PAN + Cysteamine  (cytosol)

9. ATP:pantothenate 4'-phosphotransferase (rxn12510_c), EC 2.7.1.33
   PAN + ATP <=> 4-phosphopantothenate + ADP + H+  (cytosol)
   Genes: gva:HMPREF0424_1063